Biosynthesis of secondary metabolites - Microbulbifer sp. CNSA002 (part 3 of 3)
KEGG pathway mcns01110
Organism: Microbulbifer sp. CNSA002 (Prokaryotes > Bacteria > other Gammaproteobacteria > Microbulbifer)
The steps and any description are KEGG's general ones. This genome's genes are matched to them by orthology.
Only part of this genome's gene assignments is listed here.

## Further reactions
Phosphatidate <=> CDP-diacylglycerol. CTP + Phosphatidate <=> Diphosphate + CDP-diacylglycerol (R01799, EC 2.7.7.41). Catalysed by phosphatidate cytidylyltransferase: ACG1BZ_16730.
1,2-Diacyl-sn-glycerol <=> Phosphatidate. ATP + 1,2-Diacyl-sn-glycerol <=> ADP + Phosphatidate (R02240, EC 2.7.1.107). Catalysed by diacylglycerol kinase (ATP): ACG1BZ_02145.
Phosphatidylcholine <=> (9Z,12Z,15Z)-Octadecatrienoic acid. Phosphatidylcholine + H2O <=> 1-Acyl-sn-glycero-3-phosphocholine + (9Z,12Z,15Z)-Octadecatrienoic acid (R07859, EC 3.1.1.4). Catalysed by phospholipase A1/A2: ACG1BZ_18630.
Phosphatidylcholine <=> (9Z,12Z,15Z)-Octadecatrienoic acid. Phosphatidylcholine + H2O <=> 2-Acyl-sn-glycero-3-phosphocholine + (9Z,12Z,15Z)-Octadecatrienoic acid (R07860, EC 3.1.1.32). Catalysed by phospholipase A1/A2: ACG1BZ_18630.
ADP <=> ATP. ATP + NDP <=> ADP + Nucleoside triphosphate (R00331, EC 2.7.4.6). Catalysed by nucleoside-diphosphate kinase: ndk (ACG1BZ_04530).
L-Glutamate 5-semialdehyde <=> L-Glutamyl 5-phosphate. L-Glutamate 5-semialdehyde + Orthophosphate + NADP+ <=> L-Glutamyl 5-phosphate + NADPH + H+ (R03313, EC 1.2.1.41). Catalysed by glutamate-5-semialdehyde dehydrogenase: ACG1BZ_18775.
N-Acetyl-L-glutamate 5-semialdehyde <=> N-Acetyl-L-glutamate 5-phosphate. N-Acetyl-L-glutamate 5-semialdehyde + Orthophosphate + NADP+ <=> N-Acetyl-L-glutamate 5-phosphate + NADPH + H+ (R03443, EC 1.2.1.38). Catalysed by N-acetyl-gamma-glutamyl-phosphate reductase: argC (ACG1BZ_02445).
sn-Glycerol 3-phosphate <=> Glycerone phosphate. sn-Glycerol 3-phosphate + NAD+ <=> Glycerone phosphate + NADH + H+ (R00842, EC 1.1.1.94). Catalysed by glycerol-3-phosphate dehydrogenase (NAD(P)+): ACG1BZ_17560.
sn-Glycerol 3-phosphate <=> Glycerone phosphate. sn-Glycerol 3-phosphate + NADP+ <=> Glycerone phosphate + NADPH + H+ (R00844, EC 1.1.1.94). Catalysed by glycerol-3-phosphate dehydrogenase (NAD(P)+): ACG1BZ_17560.
sn-Glycerol 3-phosphate <=> Glycerone phosphate. sn-Glycerol 3-phosphate + FAD <=> Glycerone phosphate + FADH2 (R00848, EC 1.1.5.3). Catalysed by glycerol-3-phosphate dehydrogenase: ACG1BZ_04100.
D-Ribulose 5-phosphate <=> D-Xylulose 5-phosphate (R01529, EC 5.1.3.1). Catalysed by ribulose-phosphate 3-epimerase: rpe (ACG1BZ_02285).
2-Polyprenyl-6-methoxy-1,4-benzoquinone <=> 2-Polyprenyl-3-methyl-6-methoxy-1,4-benzoquinone. 2-Polyprenyl-6-methoxy-1,4-benzoquinone + S-Adenosyl-L-methionine <=> 2-Polyprenyl-3-methyl-6-methoxy-1,4-benzoquinone + S-Adenosyl-L-homocysteine (R08774). Catalysed by demethylmenaquinone methyltransferase / 2-methoxy-6-polyprenyl-1,4-benzoquinol methylase: ubiE.
2-Polyprenyl-3-methyl-6-methoxy-1,4-benzoquinone <=> 2-Polyprenyl-3-methyl-5-hydroxy-6-methoxy-1,4-benzoquinone. 2-Polyprenyl-3-methyl-6-methoxy-1,4-benzoquinone + Reduced acceptor + Oxygen <=> 2-Polyprenyl-3-methyl-5-hydroxy-6-methoxy-1,4-benzoquinone + Acceptor + H2O (R08775, EC 1.14.13.-). Catalysed by 3-demethoxyubiquinol 3-hydroxylase: coq7.
D-Fructose 6-phosphate <=> D-Fructose 1,6-bisphosphate. ATP + D-Fructose 6-phosphate <=> ADP + D-Fructose 1,6-bisphosphate (R00756, EC 2.7.1.11). Catalysed by ATP-dependent phosphofructokinase / diphosphate-dependent phosphofructokinase: ACG1BZ_18810.
D-Fructose 1,6-bisphosphate <=> Glycerone phosphate + D-Glyceraldehyde 3-phosphate (R01068, EC 4.1.2.13). Catalysed by fructose-bisphosphate aldolase, class I: ACG1BZ_17175; fructose-bisphosphate aldolase, class II: fba (ACG1BZ_21765).
D-Glyceraldehyde 3-phosphate <=> Glycerone phosphate (R01015, EC 5.3.1.1). Catalysed by triosephosphate isomerase (TIM): tpiA (ACG1BZ_19295).
D-Glyceraldehyde 3-phosphate <=> 3-Phospho-D-glyceroyl phosphate. D-Glyceraldehyde 3-phosphate + Orthophosphate + NAD+ <=> 3-Phospho-D-glyceroyl phosphate + NADH + H+ (R01061, EC 1.2.1.12). Catalysed by glyceraldehyde 3-phosphate dehydrogenase (phosphorylating): ACG1BZ_14445, gap (ACG1BZ_18455).
D-Glyceraldehyde 3-phosphate + D-Fructose 6-phosphate <=> D-Erythrose 4-phosphate + D-Xylulose 5-phosphate. D-Fructose 6-phosphate + D-Glyceraldehyde 3-phosphate <=> D-Erythrose 4-phosphate + D-Xylulose 5-phosphate (R01067, EC 2.2.1.1). Catalysed by transketolase: tkt (ACG1BZ_22610).
D-Glyceraldehyde 3-phosphate + Sedoheptulose 7-phosphate <=> D-Xylulose 5-phosphate + D-Ribose 5-phosphate. Sedoheptulose 7-phosphate + D-Glyceraldehyde 3-phosphate <=> D-Ribose 5-phosphate + D-Xylulose 5-phosphate (R01641, EC 2.2.1.1). Catalysed by transketolase: tkt.
D-Ribose 5-phosphate <=> 5-Phospho-alpha-D-ribose 1-diphosphate. ATP + D-Ribose 5-phosphate <=> AMP + 5-Phospho-alpha-D-ribose 1-diphosphate (R01049, EC 2.7.6.1). Catalysed by ribose-phosphate pyrophosphokinase: ACG1BZ_00315, ACG1BZ_18330.
D-Ribose 5-phosphate <=> D-Ribulose 5-phosphate (R01056, EC 5.3.1.6). Catalysed by ribose 5-phosphate isomerase A: rpiA (ACG1BZ_21480).
D-Glyceraldehyde 3-phosphate + Sedoheptulose 7-phosphate <=> D-Erythrose 4-phosphate + D-Fructose 6-phosphate. Sedoheptulose 7-phosphate + D-Glyceraldehyde 3-phosphate <=> D-Erythrose 4-phosphate + D-Fructose 6-phosphate (R08575, EC 2.2.1.2). Catalysed by transaldolase: tal (ACG1BZ_04075).
D-Fructose 6-phosphate <=> D-Fructose 1,6-bisphosphate. Diphosphate + D-Fructose 6-phosphate <=> Orthophosphate + D-Fructose 1,6-bisphosphate (R00764, EC 2.7.1.90). Catalysed by ATP-dependent phosphofructokinase / diphosphate-dependent phosphofructokinase: ACG1BZ_18810.
2-Oxoadipate <=> Glutaryl-CoA. 2-Oxoadipate + CoA + NAD+ <=> Glutaryl-CoA + CO2 + NADH + H+ (R01933, EC 1.2.1.-). Catalysed by dihydrolipoyl dehydrogenase: lpdA; 2-oxoglutarate dehydrogenase E2 component (dihydrolipoamide succinyltransferase): odhB.
Glutaryl-CoA <=> Crotonoyl-CoA. Glutaryl-CoA + Electron-transferring flavoprotein <=> Crotonoyl-CoA + Reduced electron-transferring flavoprotein + CO2 (R02488, EC 1.3.8.6). Catalysed by glutaryl-CoA dehydrogenase: ACG1BZ_13850.
Indole <=> L-Tryptophan. L-Serine + Indole <=> L-Tryptophan + H2O (R00674, EC 4.2.1.20). Catalysed by tryptophan synthase alpha chain: trpA; tryptophan synthase beta chain: trpB.
Urea-1-carboxylate <=> CO2. Urea-1-carboxylate + H2O <=> 2 CO2 + 2 Ammonia (R00005, EC 3.5.1.54). Catalysed by allophanate hydrolase: atzF (ACG1BZ_07355).
L-Arginine <=> Agmatine. L-Arginine <=> Agmatine + CO2 (R00566, EC 4.1.1.19). Catalysed by arginine decarboxylase: ACG1BZ_15110; arginine decarboxylase: speA (ACG1BZ_01645), ACG1BZ_18620, speA (ACG1BZ_20105).
Agmatine <=> N1-[(S)-3-amino-3-carboxypropyl]agmatine. N1-[(S)-3-amino-3-carboxypropyl]agmatine + NADP+ + H2O <=> Agmatine + L-Aspartate 4-semialdehyde + NADPH + H+ (R13291, EC 1.5.1.55). Catalysed by carboxyaminopropylagmatine dehydrogenase: ACG1BZ_01640.
N1-[(S)-3-amino-3-carboxypropyl]agmatine <=> N1-(3-Aminopropyl)agmatine. N1-[(S)-3-amino-3-carboxypropyl]agmatine <=> N1-(3-Aminopropyl)agmatine + CO2 (R13284, EC 4.1.1.127). Catalysed by carboxyaminopropylagmatine decarboxylase: nspC (ACG1BZ_01635).
N1-(3-Aminopropyl)agmatine <=> Spermidine. N1-(3-Aminopropyl)agmatine + H2O <=> Spermidine + Urea (R10347, EC 3.5.3.24). Catalysed by N1-aminopropylagmatine ureohydrolase: speB (ACG1BZ_01630).
Prephenate <=> 3-(4-Hydroxyphenyl)pyruvate. Prephenate + NAD+ <=> 3-(4-Hydroxyphenyl)pyruvate + CO2 + NADH + H+ (R01728, EC 1.3.1.12). Catalysed by cyclohexadieny/prephenate dehydrogenase / 3-phosphoshikimate 1-carboxyvinyltransferase: ACG1BZ_15905.
Isocitrate <=> Oxalosuccinate. Isocitrate + NADP+ <=> Oxalosuccinate + NADPH + H+ (R01899, EC 1.1.1.42). Catalysed by isocitrate dehydrogenase: icd (ACG1BZ_13245).
Oxalosuccinate <=> 2-Oxoglutarate. Oxalosuccinate <=> 2-Oxoglutarate + CO2 (R00268, EC 1.1.1.42). Catalysed by isocitrate dehydrogenase: icd.
(S)-Malate <=> Fumarate. (S)-Malate <=> Fumarate + H2O (R01082, EC 4.2.1.2). Catalysed by fumarate hydratase, class I: ACG1BZ_05900; fumarate hydratase, class II: ACG1BZ_08020.
D-Glucose 1-phosphate <=> alpha-D-Glucose 6-phosphate (R00959, EC 5.4.2.2). Catalysed by phosphomannomutase / phosphoglucomutase: ACG1BZ_22880.
alpha-D-Glucose 6-phosphate <=> beta-D-Glucose 6-phosphate (R02739, EC 5.3.1.9). Catalysed by glucose-6-phosphate isomerase: pgi (ACG1BZ_04420).
beta-D-Glucose 6-phosphate <=> D-Glucono-1,5-lactone 6-phosphate. beta-D-Glucose 6-phosphate + NADP+ <=> D-Glucono-1,5-lactone 6-phosphate + NADPH + H+ (R02736, EC 1.1.1.363, 1.1.1.49). Catalysed by glucose-6-phosphate 1-dehydrogenase: zwf (ACG1BZ_18470).
D-Glucono-1,5-lactone 6-phosphate <=> 6-Phospho-D-gluconate. D-Glucono-1,5-lactone 6-phosphate + H2O <=> 6-Phospho-D-gluconate (R02035, EC 3.1.1.31). Catalysed by 6-phosphogluconolactonase: pgl (ACG1BZ_18465).
6-Phospho-D-gluconate <=> D-Ribulose 5-phosphate. 6-Phospho-D-gluconate + NADP+ <=> D-Ribulose 5-phosphate + CO2 + NADPH + H+ (R01528, EC 1.1.1.44). Catalysed by 6-phosphogluconate dehydrogenase: gndA (ACG1BZ_16130).
6-Phospho-D-gluconate <=> D-Ribulose 5-phosphate. 6-Phospho-D-gluconate + NAD+ <=> D-Ribulose 5-phosphate + CO2 + NADH + H+ (R10221, EC 1.1.1.343). Catalysed by 6-phosphogluconate dehydrogenase: gndA.
beta-D-Glucose 6-phosphate <=> D-Glucono-1,5-lactone 6-phosphate. beta-D-Glucose 6-phosphate + NAD+ <=> D-Glucono-1,5-lactone 6-phosphate + NADH + H+ (R10907, EC 1.1.1.363). Catalysed by glucose-6-phosphate 1-dehydrogenase: zwf.
alpha-D-Glucose 6-phosphate <=> beta-D-Fructose 6-phosphate (R02740, EC 5.3.1.9). Catalysed by glucose-6-phosphate isomerase: pgi.
alpha-D-Glucose 6-phosphate <=> D-Fructose 6-phosphate (R13199, EC 5.3.1.9). Catalysed by glucose-6-phosphate isomerase: pgi.
D-Glucose 1-phosphate <=> D-Glucose 6-phosphate (R08639, EC 5.4.2.2). Catalysed by phosphomannomutase / phosphoglucomutase: ACG1BZ_22880.
D-Glucose 6-phosphate <=> D-Glucose. ATP + D-Glucose <=> ADP + D-Glucose 6-phosphate (R00299, EC 2.7.1.2). Catalysed by glucokinase: glk (ACG1BZ_20945).
D-Glucono-1,5-lactone <=> D-Gluconic acid. D-Glucono-1,5-lactone + H2O <=> D-Gluconic acid (R01519, EC 3.1.1.17). Catalysed by gluconolactonase: ACG1BZ_09195, ACG1BZ_12545, ACG1BZ_12580.
D-Glucose 6-phosphate <=> D-Fructose 6-phosphate (R00771, EC 5.3.1.9). Catalysed by glucose-6-phosphate isomerase: pgi.
1D-myo-Inositol 3-phosphate <=> myo-Inositol. 1D-myo-Inositol 3-phosphate + H2O <=> myo-Inositol + Orthophosphate (R01187, EC 3.1.3.25). Catalysed by myo-inositol-1(or 4)-monophosphatase: ACG1BZ_04480.
Starch <=> Maltose + Dextrin. Starch <=> Dextrin + Maltose (R02112, EC 3.2.1.1). Catalysed by alpha-amylase: ACG1BZ_20875, ACG1BZ_20900.
Maltodextrin <=> Maltose. Maltodextrin + H2O <=> Maltose (R11262, EC 3.2.1.1). Catalysed by alpha-amylase: ACG1BZ_20875, ACG1BZ_20900.
alpha,alpha-Trehalose <=> D-Glucose. alpha,alpha-Trehalose + Orthophosphate <=> D-Glucose + beta-D-Glucose 1-phosphate (R02727, EC 2.4.1.64). Catalysed by alpha,alpha-trehalose phosphorylase: ACG1BZ_08900.
L-Homoserine <=> O-Succinyl-L-homoserine. Succinyl-CoA + L-Homoserine <=> CoA + O-Succinyl-L-homoserine (R01777, EC 2.3.1.46). Catalysed by homoserine O-acetyltransferase/O-succinyltransferase: ACG1BZ_01140.
Succinate <=> Succinyl-CoA. ATP + Succinate + CoA <=> ADP + Orthophosphate + Succinyl-CoA (R00405, EC 6.2.1.5). Catalysed by succinyl-CoA synthetase alpha subunit: sucD (ACG1BZ_17755); succinyl-CoA synthetase beta subunit: sucC (ACG1BZ_17760).
Succinate <=> Fumarate. Quinone + Succinate <=> Hydroquinone + Fumarate (R02164, EC 1.3.5.1). Catalysed by succinate dehydrogenase flavoprotein subunit: sdhA (ACG1BZ_17785); succinate dehydrogenase iron-sulfur subunit: ACG1BZ_17780; succinate dehydrogenase membrane anchor subunit: sdhD (ACG1BZ_17790).
L-Threonine <=> 2-Oxobutanoate. L-Threonine <=> 2-Oxobutanoate + Ammonia (R00996, EC 4.3.1.19). Catalysed by threonine dehydratase: ilvA.
Penicillin <=> 6-Aminopenicillanate. Penicillin + H2O <=> Carboxylate + 6-Aminopenicillanate (R02170, EC 3.5.1.11). Catalysed by penicillin G amidase: ACG1BZ_13165.
Fe-coproporphyrin III <=> Coproporphyrin III. Fe-coproporphyrin III + 2 H+ <=> Coproporphyrin III + Fe2+ (R11329, EC 4.99.1.9). Catalysed by protoporphyrin/coproporphyrin ferrochelatase: hemH.
Aminofructose 6-phosphate <=> Iminoerythrose 4-phosphate. Aminofructose 6-phosphate + D-Ribose 5-phosphate <=> Iminoerythrose 4-phosphate + Sedoheptulose 7-phosphate (R06590, EC 2.2.1.1). Catalysed by transketolase: tkt.
AMP <=> ADP. ATP + AMP <=> 2 ADP (R00127, EC 2.7.4.3). Catalysed by adenylate kinase: adk (ACG1BZ_16255).
IMP <=> 1-(5'-Phosphoribosyl)-5-formamido-4-imidazolecarboxamide. IMP + H2O <=> 1-(5'-Phosphoribosyl)-5-formamido-4-imidazolecarboxamide (R01127, EC 3.5.4.10). Catalysed by phosphoribosylaminoimidazolecarboxamide formyltransferase / IMP cyclohydrolase: purH (ACG1BZ_02335).
IMP <=> Xanthosine 5'-phosphate. IMP + NAD+ + H2O <=> Xanthosine 5'-phosphate + NADH + H+ (R01130, EC 1.1.1.205). Catalysed by IMP dehydrogenase: guaB (ACG1BZ_16930).
Xanthosine 5'-phosphate <=> Xanthosine. Xanthosine 5'-phosphate + H2O <=> Xanthosine + Orthophosphate (R02719, EC 3.1.3.5). Catalysed by 5'-nucleotidase: ACG1BZ_13490.
L-Asparagine <=> L-Aspartate. L-Asparagine + H2O <=> L-Aspartate + Ammonia (R00485, EC 3.5.1.1). Catalysed by L-asparaginase: ACG1BZ_16625.
Sulfate <=> Adenylyl sulfate. ATP + Sulfate <=> Diphosphate + Adenylyl sulfate (R00529, EC 2.7.7.4). Catalysed by sulfate adenylyltransferase: sat (ACG1BZ_18100).
L-Asparagine <=> L-Aspartate. ATP + L-Aspartate + L-Glutamine + H2O <=> AMP + Diphosphate + L-Asparagine + L-Glutamate (R00578, EC 6.3.5.4). Catalysed by asparagine synthase (glutamine-hydrolysing): asnB (ACG1BZ_13370), asnB (ACG1BZ_21070).
N-Acetylornithine <=> L-Ornithine. N-Acetylornithine + H2O <=> Acetate + L-Ornithine (R00669, EC 3.5.1.16). Catalysed by acetylornithine deacetylase: argE (ACG1BZ_21215).
Ethanol <=> Acetaldehyde. Ethanol + NADP+ <=> Acetaldehyde + NADPH + H+ (R00746, EC 1.1.1.2). Catalysed by alcohol/geraniol dehydrogenase (NADP+): ACG1BZ_09080.
Ethanol <=> Acetaldehyde. Ethanol + NAD+ <=> Acetaldehyde + NADH + H+ (R00754, EC 1.1.1.1). Catalysed by S-(hydroxymethyl)glutathione dehydrogenase / alcohol dehydrogenase: ACG1BZ_12495, ACG1BZ_19950.
5-Phosphoribosylamine <=> 5-Phospho-alpha-D-ribose 1-diphosphate. 5-Phosphoribosylamine + Diphosphate + L-Glutamate <=> L-Glutamine + 5-Phospho-alpha-D-ribose 1-diphosphate + H2O (R01072, EC 2.4.2.14). Catalysed by amidophosphoribosyltransferase: purF (ACG1BZ_06840).
L-Leucine <=> 4-Methyl-2-oxopentanoate. L-Leucine + H2O + NAD+ <=> 4-Methyl-2-oxopentanoate + Ammonia + NADH + H+ (R01088, EC 1.4.1.9). Catalysed by leucine dehydrogenase: ACG1BZ_16065.
L-Leucine <=> 4-Methyl-2-oxopentanoate. L-Leucine + 2-Oxoglutarate <=> 4-Methyl-2-oxopentanoate + L-Glutamate (R01090, EC 2.6.1.42). Catalysed by branched-chain amino acid aminotransferase: ACG1BZ_03350, ACG1BZ_21185.
Butanoyl-CoA <=> Crotonoyl-CoA. Butanoyl-CoA + NAD+ <=> Crotonoyl-CoA + NADH + H+ (R01171, EC 1.3.1.44). Catalysed by enoyl-[acyl-carrier protein] reductase / trans-2-enoyl-CoA reductase (NAD+): fabV (ACG1BZ_03880).
Butanoyl-CoA <=> Crotonoyl-CoA. Butanoyl-CoA + FAD <=> FADH2 + Crotonoyl-CoA (R01175, EC 1.3.8.1, 1.3.8.7). Catalysed by butyryl-CoA dehydrogenase: ACG1BZ_09470; acyl-CoA dehydrogenase: ACG1BZ_06520, ACG1BZ_09550, ACG1BZ_09870.
beta-D-Glucose <=> beta-D-Glucose 6-phosphate. ATP + beta-D-Glucose <=> ADP + beta-D-Glucose 6-phosphate (R01600, EC 2.7.1.2). Catalysed by glucokinase: glk.
Apo-[acyl-carrier protein] <=> Acyl-carrier protein. CoA + Apo-[acyl-carrier protein] <=> Adenosine 3',5'-bisphosphate + Acyl-carrier protein (R01625, EC 2.7.8.7). Catalysed by holo-[acyl-carrier protein] synthase: acpS (ACG1BZ_16280); enterobactin synthetase component D / holo-[acyl-carrier protein] synthase: ACG1BZ_07865.
alpha-D-Glucose <=> alpha-D-Glucose 6-phosphate. ATP + alpha-D-Glucose <=> ADP + alpha-D-Glucose 6-phosphate (R01786, EC 2.7.1.2). Catalysed by glucokinase: glk.
(S)-3-Hydroxybutanoyl-CoA <=> Acetoacetyl-CoA. (S)-3-Hydroxybutanoyl-CoA + NAD+ <=> Acetoacetyl-CoA + NADH + H+ (R01975, EC 1.1.1.35). Catalysed by 3-hydroxyacyl-CoA dehydrogenase / enoyl-CoA hydratase / 3-hydroxybutyryl-CoA epimerase: ACG1BZ_21515; 3-hydroxyacyl-CoA dehydrogenase / enoyl-CoA hydratase / 3-hydroxybutyryl-CoA epimerase / enoyl-CoA isomerase: fadB (ACG1BZ_08195).
N-Acetylornithine <=> N-Acetyl-L-glutamate 5-semialdehyde. N-Acetylornithine + 2-Oxoglutarate <=> N-Acetyl-L-glutamate 5-semialdehyde + L-Glutamate (R02283, EC 2.6.1.11). Catalysed by acetylornithine/N-succinyldiaminopimelate aminotransferase: ACG1BZ_17595.
Prunasin <=> Mandelonitrile. Prunasin + H2O <=> Mandelonitrile + D-Glucose (R02558, EC 3.2.1.21). Catalysed by beta-glucosidase: ACG1BZ_06345.
Prunasin <=> Amygdalin. Prunasin + D-Glucose <=> Amygdalin + H2O (R02985, EC 3.2.1.21). Catalysed by beta-glucosidase: ACG1BZ_06345.
(S)-3-Hydroxybutanoyl-CoA <=> Crotonoyl-CoA. (S)-3-Hydroxybutanoyl-CoA <=> Crotonoyl-CoA + H2O (R03026, EC 4.2.1.17). Catalysed by 3-hydroxyacyl-CoA dehydrogenase / enoyl-CoA hydratase / 3-hydroxybutyryl-CoA epimerase: ACG1BZ_21515; 3-hydroxyacyl-CoA dehydrogenase / enoyl-CoA hydratase / 3-hydroxybutyryl-CoA epimerase / enoyl-CoA isomerase: fadB.
(S)-2-Methylbutanoyl-CoA <=> 2-Methylbut-2-enoyl-CoA. (S)-2-Methylbutanoyl-CoA + Acceptor <=> 2-Methylbut-2-enoyl-CoA + Reduced acceptor (R03172, EC 1.3.8.1, 1.3.8.7). Catalysed by butyryl-CoA dehydrogenase: ACG1BZ_09470; acyl-CoA dehydrogenase: ACG1BZ_06520, ACG1BZ_09550, ACG1BZ_09870.
Links (S)-2-Methylbutanoyl-CoA and CoA. (S)-2-Methylbutanoyl-CoA + Enzyme N6-(dihydrolipoyl)lysine <=> CoA + [Dihydrolipoyllysine-residue (2-methylpropanoyl)transferase] S-(2-methylbutanoyl)dihydrolipoyllysine (R03174, EC 2.3.1.168). Catalysed by 2-oxoisovalerate dehydrogenase E2 component (dihydrolipoyl transacylase): ACG1BZ_23160.
5-Phosphoribosylamine <=> 5'-Phosphoribosylglycinamide. ATP + 5-Phosphoribosylamine + Glycine <=> ADP + Orthophosphate + 5'-Phosphoribosylglycinamide (R04144, EC 6.3.4.13). Catalysed by phosphoribosylamine---glycine ligase: purD (ACG1BZ_02330).
5'-Phosphoribosylglycinamide <=> 5'-Phosphoribosyl-N-formylglycinamide. 10-Formyltetrahydrofolate + 5'-Phosphoribosylglycinamide <=> Tetrahydrofolate + 5'-Phosphoribosyl-N-formylglycinamide (R04325, EC 2.1.2.2). Catalysed by phosphoribosylglycinamide formyltransferase 1: purN (ACG1BZ_05845).
5'-Phosphoribosyl-N-formylglycinamide <=> 2-(Formamido)-N1-(5'-phosphoribosyl)acetamidine. ATP + 5'-Phosphoribosyl-N-formylglycinamide + L-Glutamine + H2O <=> ADP + Orthophosphate + 2-(Formamido)-N1-(5'-phosphoribosyl)acetamidine + L-Glutamate (R04463, EC 6.3.5.3). Catalysed by phosphoribosylformylglycinamidine synthase: purL (ACG1BZ_17695).
2-(Formamido)-N1-(5'-phosphoribosyl)acetamidine <=> Aminoimidazole ribotide. ATP + 2-(Formamido)-N1-(5'-phosphoribosyl)acetamidine <=> ADP + Orthophosphate + Aminoimidazole ribotide (R04208, EC 6.3.3.1). Catalysed by phosphoribosylformylglycinamidine cyclo-ligase: purM (ACG1BZ_05850).
Aminoimidazole ribotide <=> 5-Carboxyamino-1-(5-phospho-D-ribosyl)imidazole. ATP + Aminoimidazole ribotide + HCO3- <=> ADP + Orthophosphate + 5-Carboxyamino-1-(5-phospho-D-ribosyl)imidazole (R07404, EC 6.3.4.18). Catalysed by 5-(carboxyamino)imidazole ribonucleotide synthase: ACG1BZ_19830.
5-Carboxyamino-1-(5-phospho-D-ribosyl)imidazole <=> 1-(5-Phospho-D-ribosyl)-5-amino-4-imidazolecarboxylate (R07405, EC 5.4.99.18). Catalysed by 5-(carboxyamino)imidazole ribonucleotide mutase: purE (ACG1BZ_19835).
1-(5-Phospho-D-ribosyl)-5-amino-4-imidazolecarboxylate <=> 1-(5'-Phosphoribosyl)-5-amino-4-(N-succinocarboxamide)-imidazole. ATP + 1-(5-Phospho-D-ribosyl)-5-amino-4-imidazolecarboxylate + L-Aspartate <=> ADP + Orthophosphate + 1-(5'-Phosphoribosyl)-5-amino-4-(N-succinocarboxamide)-imidazole (R04591, EC 6.3.2.6). Catalysed by phosphoribosylaminoimidazole-succinocarboxamide synthase: ACG1BZ_03735.
1-(5'-Phosphoribosyl)-5-amino-4-(N-succinocarboxamide)-imidazole <=> 1-(5'-Phosphoribosyl)-5-amino-4-imidazolecarboxamide. 1-(5'-Phosphoribosyl)-5-amino-4-(N-succinocarboxamide)-imidazole <=> Fumarate + 1-(5'-Phosphoribosyl)-5-amino-4-imidazolecarboxamide (R04559, EC 4.3.2.2). Catalysed by adenylosuccinate lyase: purB (ACG1BZ_13265).
1-(5'-Phosphoribosyl)-5-amino-4-imidazolecarboxamide <=> 1-(5'-Phosphoribosyl)-5-formamido-4-imidazolecarboxamide. 10-Formyltetrahydrofolate + 1-(5'-Phosphoribosyl)-5-amino-4-imidazolecarboxamide <=> Tetrahydrofolate + 1-(5'-Phosphoribosyl)-5-formamido-4-imidazolecarboxamide (R04560, EC 2.1.2.3). Catalysed by phosphoribosylaminoimidazolecarboxamide formyltransferase / IMP cyclohydrolase: purH.
(2S,3S)-3-Hydroxy-2-methylbutanoyl-CoA <=> 2-Methylacetoacetyl-CoA. (2S,3S)-3-Hydroxy-2-methylbutanoyl-CoA + NAD+ <=> 2-Methylacetoacetyl-CoA + NADH + H+ (R04203, EC 1.1.1.35). Catalysed by 3-hydroxyacyl-CoA dehydrogenase / enoyl-CoA hydratase / 3-hydroxybutyryl-CoA epimerase: ACG1BZ_21515; 3-hydroxyacyl-CoA dehydrogenase / enoyl-CoA hydratase / 3-hydroxybutyryl-CoA epimerase / enoyl-CoA isomerase: fadB.
(2S,3S)-3-Hydroxy-2-methylbutanoyl-CoA <=> 2-Methylbut-2-enoyl-CoA. (2S,3S)-3-Hydroxy-2-methylbutanoyl-CoA <=> 2-Methylbut-2-enoyl-CoA + H2O (R04204, EC 4.2.1.17). Catalysed by 3-hydroxyacyl-CoA dehydrogenase / enoyl-CoA hydratase / 3-hydroxybutyryl-CoA epimerase: ACG1BZ_21515; 3-hydroxyacyl-CoA dehydrogenase / enoyl-CoA hydratase / 3-hydroxybutyryl-CoA epimerase / enoyl-CoA isomerase: fadB.
2-Octaprenyl-6-methoxy-1,4-benzoquinone <=> 2-Octaprenyl-3-methyl-6-methoxy-1,4-benzoquinone. 2-Octaprenyl-6-methoxy-1,4-benzoquinone + S-Adenosyl-L-methionine <=> 2-Octaprenyl-3-methyl-6-methoxy-1,4-benzoquinone + S-Adenosyl-L-homocysteine (R04990). Catalysed by demethylmenaquinone methyltransferase / 2-methoxy-6-polyprenyl-1,4-benzoquinol methylase: ubiE.
2-Octaprenyl-3-methyl-5-hydroxy-6-methoxy-1,4-benzoquinone <=> Ubiquinone-8. 2-Octaprenyl-3-methyl-5-hydroxy-6-methoxy-1,4-benzoquinone + S-Adenosyl-L-methionine <=> Ubiquinone-8 + S-Adenosyl-L-homocysteine (R05614, EC 2.1.1.64). Catalysed by 2-polyprenyl-6-hydroxyphenyl methylase / 3-demethylubiquinone-9 3-methyltransferase: ubiG.
UDP-glucose <=> D-Glucose 1-phosphate. UTP + D-Glucose 1-phosphate <=> Diphosphate + UDP-glucose (R00289, EC 2.7.7.9). Catalysed by UTP--glucose-1-phosphate uridylyltransferase: galU (ACG1BZ_02850).
D-Fructose <=> D-Fructose 6-phosphate. ATP + D-Fructose <=> ADP + D-Fructose 6-phosphate (R00760, EC 2.7.1.4). Catalysed by fructokinase: ACG1BZ_07215.
Sucrose <=> D-Fructose. Sucrose + H2O <=> D-Fructose + D-Glucose (R00801, EC 3.2.1.20). Catalysed by alpha-glucosidase: ACG1BZ_20680.
Links UDP-glucose and UDP-6-sulfoquinovose. UDP-glucose + Sulfite <=> UDP-6-sulfoquinovose + H2O (R05775, EC 3.13.1.1). Catalysed by UDP-sulfoquinovose synthase: ACG1BZ_04625, ACG1BZ_23205.
(S)-3-Methyl-2-oxopentanoic acid + Enzyme N6-(lipoyl)lysine <=> [Dihydrolipoyllysine-residue (2-methylpropanoyl)transferase] S-(2-methylbutanoyl)dihydrolipoyllysine + CO2 (R04225, EC 1.2.4.4). Catalysed by 2-oxoisovalerate dehydrogenase E1 component subunit alpha: pdhA (ACG1BZ_23170); 2-oxoisovalerate dehydrogenase E1 component subunit beta: ACG1BZ_23165.
Enzyme N6-(dihydrolipoyl)lysine + NAD+ <=> Enzyme N6-(lipoyl)lysine + NADH + H+ (R07618, EC 1.8.1.4). Catalysed by dihydrolipoyl dehydrogenase: lpdA.

## Other genes on the map
plsX (ACG1BZ_13605): (GenBank) phosphate acyltransferase PlsX [K03621; EC 2.3.1.274]
ACG1BZ_20150: carbon-nitrogen hydrolase [K12251; EC 3.5.1.53]
ACG1BZ_12605: cytochrome P450 [K21164]

## Modules complete in this genome
Valine/isoleucine biosynthesis, pyruvate => valine / 2-oxobutanoate => isoleucine (M00019)
Cysteine biosynthesis, serine => cysteine (M00021)
Shikimate pathway, phosphoenolpyruvate + erythrose-4P => chorismate (M00022)
Tryptophan biosynthesis, chorismate => tryptophan (M00023)
Histidine biosynthesis, PRPP => histidine (M00026)
Glyoxylate cycle (M00012)
Ubiquinone biosynthesis, prokaryotes, chorismate (+ polyprenyl-PP) => ubiquinol (M00117)
Heme biosynthesis, plants and bacteria, glutamate => heme (M00121)
Leucine biosynthesis, 2-oxoisovalerate => 2-oxoisocaproate (M00432)
Siroheme biosynthesis, glutamyl-tRNA => siroheme (M00846)
dTDP-L-Rha biosynthesis, Glc-1P => dTDP-L-Rha (M00793)
